76856.6 (emmamglass/PATHGENN): Lysine degradation
Organism: Fusobacterium nucleatum subsp. nucleatum
7 reactions and 9 genes.
The model file names no subsystems; reactions are grouped by the subsystem or pathway that their identifiers have in BiGG, VMH, KEGG or MetaCyc, so a group may be only a fragment of its pathway.
Gene identifiers with a prefix, such as fnu:FN1862, appear to be sequence matches in KEGG and can belong to other species.

reaction | equation | compartment | EC | gene rule | PMID
D-2,6-Diaminohexanoic acid 5,6-aminomutase | D-Lysine <=> 2,5-Diaminohexanoate | cytosol | 5.4.3.4 | fnu:FN1862 or fnu:FN1863 | -
L-Lysine 2,3-aminomutase | L-Lysine <=> L-beta-Lysine | cytosol | 5.4.3.2 | fnu:FN1866 | -
(3S)-3,6-Diaminohexanoate 5,6-aminomutase | L-beta-Lysine <=> (3S,5S)-3,5-Diaminocaproate | cytosol | 5.4.3.3 | fnu:FN1862 or fnu:FN1863 | -
L-erythro-3,5-diaminohexanoate:NAD+ oxidoreductase (deaminating) | H2O + NAD + (3S,5S)-3,5-Diaminocaproate <=> (S)-5-Amino-3-oxohexanoate + NADH + NH3 + H+ | cytosol | 1.4.1.11 | fnu:FN1867 | -
rxn40325_c | Acetyl-CoA + (S)-5-Amino-3-oxohexanoate => Acetoacetate + L-3-Aminobutyryl-CoA | cytosol | - | - | -
Butanoyl-CoA:acetoacetate CoA-transferase | Acetoacetate + Butyryl-CoA <=> Butyrate + Acetoacetyl-CoA | cytosol | 2.8.3.9 | fnu:FN1857 or arf:AR1Y2_0564 or fmo:C4N19_04930 or fnu:FN1856 | -
L-3-Aminobutyryl-CoA ammonia-lyase | L-3-Aminobutyryl-CoA => NH3 + Crotonyl-CoA | cytosol | 4.3.1.14 | fnu:FN1869 | -